One subsystem of universe_archaea (cdanielmachado/carveme), a genome-scale metabolic model of an organism or community that the file does not name: 3 reactions.
The model file names no subsystems; reactions are grouped by the subsystem or pathway that their identifiers have in BiGG, VMH, KEGG or MetaCyc, so a group may be only a fragment of its pathway.

reaction | equation | compartment | EC | gene rule | PMID
Acetolactate synthase (step 2) | 2-(alpha-Hydroxyethyl)thiamine diphosphate + Pyruvate → (S)-2-Acetolactate + Thiamine diphosphate | cytosol | - | - | -
Ketol-acid reductoisomerase | (S)-2-Aceto-2-hydroxybutanoate → (R)-3-Hydroxy-3-methyl-2-oxopentanoate | cytosol | - | - | -
Ketol-acid reductoisomerase, (R)-2,3-Dihydroxy-3-methylpentanoate forming | (R)-3-Hydroxy-3-methyl-2-oxopentanoate + H+ + NADPH → (R)-2,3-Dihydroxy-3-methylpentanoate + NADP+ | cytosol | - | - | -

Subsystem: Amino acid metabolism: Valine, Leucine and Isoleucine biosynthesis